Lactobacillus bombicola strain R-53102 (Tjmoutinho/Lactobacillus): Galactose metabolism
Organism: Lactobacillus bombicola
9 reactions and 13 genes.
The model file names no subsystems; reactions are grouped by the subsystem or pathway that their identifiers have in BiGG, VMH, KEGG or MetaCyc, so a group may be only a fragment of its pathway.

1. UDPglucose 4-epimerase, EC 5.1.3.2
   UDP-glucose ⇌ UDP-galactose  (cytosol)
   Genes: 1505723_._3_._peg_._1016

2. UTP:alpha-D-galactose-1-phosphate uridylyltransferase, EC 2.7.7.10
   UTP + D-Galactose 1-phosphate ⇌ PPi + UDP-galactose  (cytosol)
   Genes: 1505723_._3_._peg_._1627

3. sucrose glucohydrolase, EC 3.2.1.10, 3.2.1.20, 3.2.1.48
   H2O + Sucrose → D-Glucose + D-Fructose  (cytosol)
   Genes: 1505723_._3_._peg_._698 or 1505723_._3_._peg_._699

4. D-Galactose 6-phosphate ketol-isomerase, EC 5.3.1.26
   6-Phospho-D-galactose ⇌ D-Tagatose 6-phosphate  (cytosol)
   Genes: 1505723_._3_._peg_._1033 or 1505723_._3_._peg_._1034 or 1505723_._3_._peg_._505

5. UTP:D-Tagatose 6-phosphate 1-phosphotransferase, EC 2.7.1.11
   UTP + D-Tagatose 6-phosphate ⇌ UDP + H+ + D-Tagatose 1,6-biphosphate  (cytosol)
   Genes: 1505723_._3_._peg_._1155 or 1505723_._3_._peg_._1156

6. CTP:D-Tagatose 6-phosphate 1-phosphotransferase, EC 2.7.1.11
   CTP + D-Tagatose 6-phosphate ⇌ H+ + CDP + D-Tagatose 1,6-biphosphate  (cytosol)
   Genes: 1505723_._3_._peg_._1155 or 1505723_._3_._peg_._1156

7. ATP:D-tagatose-6-phosphate 1-phosphotransferase, EC 2.7.1.11, 2.7.1.144, 2.7.1.56
   ATP + D-Tagatose 6-phosphate ⇌ ADP + H+ + D-Tagatose 1,6-biphosphate  (cytosol)
   Genes: (1505723_._3_._peg_._1048 and 1505723_._3_._peg_._886) or 1505723_._3_._peg_._249 or (1505723_._3_._peg_._1155 or 1505723_._3_._peg_._1156)

8. ITP:D-Tagatose 6-phosphate 1-phosphotransferase, EC 2.7.1.11
   ITP + D-Tagatose 6-phosphate ⇌ H+ + IDP + D-Tagatose 1,6-biphosphate  (cytosol)
   Genes: 1505723_._3_._peg_._1155 or 1505723_._3_._peg_._1156

9. D-tagatose 1,6-bisphosphate D-glyceraldehyde-3-phosphate-lyase (glycerone-phosphate-forming), EC 4.1.2.40
   D-Tagatose 1,6-biphosphate ⇌ Glycerone-phosphate + Glyceraldehyde3-phosphate  (cytosol)
   Genes: 1505723_._3_._peg_._1046

Genes: 1505723_._3_._peg_._1155, 1505723_._3_._peg_._1156, 1505723_._3_._peg_._1048, 1505723_._3_._peg_._886, 1505723_._3_._peg_._249, 1505723_._3_._peg_._1016, 1505723_._3_._peg_._1046, 1505723_._3_._peg_._698, 1505723_._3_._peg_._699, 1505723_._3_._peg_._1033, 1505723_._3_._peg_._1034, 1505723_._3_._peg_._505, 1505723_._3_._peg_._1627